One subsystem of model (MSBIDynamics/HMPV-Host-VBOF), a genome-scale metabolic model of Homo sapiens: 33 reactions and 59 genes.
The model file names no subsystems; reactions are grouped by the subsystem or pathway that their identifiers have in BiGG, VMH, KEGG or MetaCyc, so a group may be only a fragment of its pathway.

reaction | equation | compartment | EC | gene rule | PMID
Diacylglycerol phosphate kinase (homo sapiens) | ATP + Diacylglycerol (homo sapiens) <-> ADP + H+ + Phosphatidic acid (homo sapiens) | cytosol | - | DGKD or DGKB or DGKI or DGKQ or DGKB or DGKG or DGKH or DGKB or DGKD or DGKZ or DGKZ or DGKA or DGKE or DGKZ or DGKH | -
Phosphatidate cytidylyltransferase | CTP + H+ + Phosphatidic acid (homo sapiens) -> CDP diacylglycerol (homo sapiens) + Diphosphate | cytosol | - | CDS1 | -
Phosphatidylinositol synthase (Homo sapiens) | CDP diacylglycerol (homo sapiens) + Myo-Inositol <-> CMP + H+ + Phosphatidylinositol (homo sapiens) | cytosol | - | CDIPT or CDIPT | -
Phosphatidylinositol 4-kinase | ATP + Phosphatidylinositol (homo sapiens) -> ADP + H+ + 1-Phosphatidyl-1D-myo-inositol 4-phosphate (Homo sapiens) | cytosol | - | PI4K2A or PI4KA or PI4KB | -
Phosphatidylinositol 4-phosphate 5-kinase | ATP + 1-Phosphatidyl-1D-myo-inositol 4-phosphate (Homo sapiens) -> ADP + H+ + Phosphatidylinositol 4,5-bisphosphate (Homo sapiens) | cytosol | - | PIP5K1B or PIP5K1C or PIP5K1A or PIP4K2B or PIP4K2B or PIP4K2A or PIKFYVE or PIP4K2C or PIKFYVE or PIKFYVE | -
Phosphatidyl-CMP: glycerophosphate phosphatidyltransferase | CDP diacylglycerol (homo sapiens) + Glycerol 3-phosphate -> CMP + H+ + Phosphatidyl glycerol phosphate (homo sapiens) | cytosol | - | PGS1 | -
Phosphatidylglycerol phosphate phosphatase (homo sapiens) | H2O + Phosphatidyl glycerol phosphate (homo sapiens) -> Phosphatidylglycerol (homo sapiens) + Phosphate | cytosol | - | PTPMT1 | -
Acetylcholinesterase | Acetylcholine + H2O -> Acetate + Choline + H+ | extracellular space | 3.1.1.7, 3.1.1.8 | ACHE or ACHE | -
Choline O-acetyltransferase | Acetyl-CoA + Choline <-> Acetylcholine + CoA | nucleus | 2.3.1.6 | CHAT or CHAT or CHAT or CHAT | -
Glycerol 3 phosphate dehydrogenase  NAD | Dihydroxyacetone phosphate + H+ + NADH <-> Glycerol 3-phosphate + NAD+ | cytosol | 1.1.1.8, 1.1.1.94 | GPD1 | -
Phosphatidylethanolamine N-methyltransferase | 3 S-Adenosyl-L-methionine + Phosphatidylethanolamine (homo sapiens) -> 3 S-Adenosyl-L-homocysteine + 3 H+ + Phosphatidylcholine (homo sapiens) | endoplasmic reticulum | - | PEMT or PEMT or PEMT | -
Phospholipase A2 | H2O + Phosphatidylcholine (homo sapiens) -> R total 2 position + H+ + Lysophosphatidylcholine (homo sapiens) | extracellular space | - | PLA2G2E or PLA2G12A or PLA2G2A or PLA2G2D or PLA2G1B or PLA2G10 or PLA2G5 or PLA2G2F | -
Phosphatidylserine decarboxylase | H+ + Phosphatidylserine (homo sapiens) -> CO2 + Phosphatidylethanolamine (homo sapiens) | mitochondria | - | PISD | -
Phosphatidylethanolamine N-methyltransferase | 3 S-Adenosyl-L-methionine + Phosphatidylethanolamine (homo sapiens) -> 3 S-Adenosyl-L-homocysteine + 3 H+ + Phosphatidylcholine (homo sapiens) | mitochondria | - | PEMT or PEMT or PEMT | -
Choline phosphatase | H2O + Phosphatidylcholine (homo sapiens) -> Choline + H+ + Phosphatidic acid (homo sapiens) | mitochondria | - | PLD1 | -
Phosphatidate cytidylyltransferase | CTP + H+ + Phosphatidic acid (homo sapiens) -> CDP diacylglycerol (homo sapiens) + Diphosphate | mitochondria | - | CDS2 | -
Choline phosphotransferase | CDPcholine + Diacylglycerol (homo sapiens) -> CMP + H+ + Phosphatidylcholine (homo sapiens) | cytosol | - | CEPT1 or CHPT1 | -
Phospholipase A2 | H2O + Phosphatidylcholine (homo sapiens) -> R total 2 position + H+ + Lysophosphatidylcholine (homo sapiens) | cytosol | - | PLA2G2A or PLA2G6 or PLA2G6 | -
Lysophospholipase | H2O + Lysophosphatidylcholine (homo sapiens) -> Rtotal c + Sn-Glycero-3-phosphocholine + H+ | cytosol | - | CLC or PLA2G4A or LGALS13 | -
Glycerophosphodiester phosphodiesterase (Glycerophosphocholine) | Sn-Glycero-3-phosphocholine + H2O -> Choline + Glycerol 3-phosphate + H+ | cytosol | 3.1.4.46, 3.1.4.2 | - | -
Choline O-acetyltransferase | Acetyl-CoA + Choline <-> Acetylcholine + CoA | cytosol | 2.3.1.6 | CHAT or CHAT or CHAT or CHAT | -
Choline kinase | ATP + Choline -> ADP + Choline phosphate + H+ | cytosol | 2.7.1.32 | CHKB or CHKB or CHKA or CHKA | -
Choline phosphate phosphatase | Choline phosphate + H2O -> Choline + Phosphate | cytosol | 3.1.3.75 | PHOSPHO1 | -
Phosphatidylserine synthase homo sapiens | Phosphatidylcholine (homo sapiens) + L-Serine <-> Choline + Phosphatidylserine (homo sapiens) | cytosol | - | PTDSS1 | -
Phosphatidylserine synthase homo sapiens | Phosphatidylethanolamine (homo sapiens) + L-Serine <-> Ethanolamine + Phosphatidylserine (homo sapiens) | cytosol | - | PTDSS2 | -
Ethanolamine kinase | ATP + Ethanolamine -> ADP + Ethanolamine phosphate + H+ | cytosol | 2.7.1.82 | CHKA or CHKA or ETNK1 or ETNK2 | -
Ethanolamine phosphate phosphatase | Ethanolamine phosphate + H2O -> Ethanolamine + Phosphate | cytosol | 3.1.3.75 | PHOSPHO1 | -
Phosphoethanolamine cytidyltransferase | CTP + Ethanolamine phosphate + H+ -> CDPethanolamine + Diphosphate | cytosol | 2.7.7.14 | PCYT2 | -
Ethanolamine phosphotransferase | CDPethanolamine + Diacylglycerol (homo sapiens) -> CMP + H+ + Phosphatidylethanolamine (homo sapiens) | cytosol | 2.7.8.1 | CEPT1 | -
Choline phosphate cytididyltransferase | Choline phosphate + CTP + H+ -> CDPcholine + Diphosphate | cytosol | 2.7.7.15 | PCYT1A or PCYT1B | -
Choline phosphatase | H2O + Phosphatidylcholine (homo sapiens) -> Choline + H+ + Phosphatidic acid (homo sapiens) | cytosol | - | PLD2 | -
Platelet-activating factor acetylhydrolase | H2O + 1-alkyl 2-acteylglycerol 3-phosphocholine (homo sapiens) -> Acetate + 1-alkyl 2-lysoglycerol 3-phosphocholine + H+ | cytosol | - | (PAFAH1B2 and PAFAH1B3) or (PAFAH1B3 and PAFAH1B1 and PAFAH1B2) or PAFAH2 | -
Alkyl glycerol phosphocholine acetyl transferase | Acetyl-CoA + 1-alkyl 2-lysoglycerol 3-phosphocholine -> CoA + 1-alkyl 2-acteylglycerol 3-phosphocholine (homo sapiens) | cytosol | - | - | -

Subsystem: Glycerophospholipid metabolism